# Carbon metabolism - Cellulophaga baltica 18
KEGG pathway cbat01200
Organism: Cellulophaga baltica 18 (Prokaryotes > Bacteria > Bacteroidota > Cellulophaga)
Projected from a reference pathway through KEGG orthologs, so not all of it need apply to this organism.
Class: Pathway map

Carbon metabolism is the most basic aspect of life. This map presents an overall view of central carbon metabolism, where the number of carbons is shown for each compound denoted by a circle, excluding a cofactor (CoA, CoM, THF, or THMPT) that is replaced by an asterisk. The map contains carbon utilization pathways of glycolysis (map00010), pentose phosphate pathway (map00030), and citrate cycle (map00020), and six known carbon fixation pathways (map00710 and map00720) as well as some pathways of methane metabolism (map00680). The six carbon fixation pathways are: (1) reductive pentose phosphate cycle (Calvin cycle) in plants and cyanobacteria that perform oxygenic photosynthesis, (2) reductive citrate cycle in photosynthetic green sulfur bacteria and some chemolithoautotrophs, (3) 3-hydroxypropionate bi-cycle in photosynthetic green nonsulfur bacteria, two variants of 4-hydroxybutyrate pathways in Crenarchaeota called (4) hydroxypropionate-hydroxybutyrate cycle and (5) dicarboxylate-hydroxybutyrate cycle, and (6) reductive acetyl-CoA pathway in methanogenic bacteria.

[Pentose phosphate pathway (Pentose phosphate cycle) (module M00004, complete in this genome)]
1. beta-D-Glucose 6-phosphate => D-Glucono-1,5-lactone 6-phosphate. beta-D-Glucose 6-phosphate + NADP+ <=> D-Glucono-1,5-lactone 6-phosphate + NADPH + H+ (R02736, EC 1.1.1.363, 1.1.1.49). Catalysed by glucose-6-phosphate 1-dehydrogenase: M666_18125. Alternatively: beta-D-Glucose 6-phosphate + NAD+ <=> D-Glucono-1,5-lactone 6-phosphate + NADH + H+ (R10907, EC 1.1.1.363). Catalysed by glucose-6-phosphate 1-dehydrogenase: M666_18125.
2. D-Glucono-1,5-lactone 6-phosphate => 6-Phospho-D-gluconate. D-Glucono-1,5-lactone 6-phosphate + H2O <=> 6-Phospho-D-gluconate (R02035, EC 3.1.1.31). Catalysed by 6-phosphogluconolactonase: M666_18120; 6-phosphogluconolactonase: M666_18875.
3. 6-Phospho-D-gluconate => D-Ribulose 5-phosphate. 6-Phospho-D-gluconate + NADP+ <=> D-Ribulose 5-phosphate + CO2 + NADPH + H+ (R01528, EC 1.1.1.44). Catalysed by 6-phosphogluconate dehydrogenase: M666_18130. Alternatively: 6-Phospho-D-gluconate + NAD+ <=> D-Ribulose 5-phosphate + CO2 + NADH + H+ (R10221, EC 1.1.1.343). Catalysed by 6-phosphogluconate dehydrogenase: M666_18130.
4. D-Ribulose 5-phosphate <=> D-Xylulose 5-phosphate (R01529, EC 5.1.3.1). Catalysed by ribulose-phosphate 3-epimerase: M666_08505.
5. From the product of step 3: D-Ribulose 5-phosphate <=> D-Ribose 5-phosphate. D-Ribose 5-phosphate <=> D-Ribulose 5-phosphate (R01056, EC 5.3.1.6). Catalysed by ribose 5-phosphate isomerase A: M666_14190; ribose 5-phosphate isomerase B: M666_05080.
6. D-Ribose 5-phosphate + D-Xylulose 5-phosphate <=> Sedoheptulose 7-phosphate + D-Glyceraldehyde 3-phosphate. Sedoheptulose 7-phosphate + D-Glyceraldehyde 3-phosphate <=> D-Ribose 5-phosphate + D-Xylulose 5-phosphate (R01641, EC 2.2.1.1). Catalysed by transketolase: M666_02125, M666_02130, M666_17560.
7. Sedoheptulose 7-phosphate + D-Glyceraldehyde 3-phosphate <=> D-Erythrose 4-phosphate + D-Fructose 6-phosphate (R08575, EC 2.2.1.2). Catalysed by transaldolase: M666_02135, M666_15030.
8. D-Erythrose 4-phosphate + D-Xylulose 5-phosphate <=> D-Fructose 6-phosphate + D-Glyceraldehyde 3-phosphate. D-Fructose 6-phosphate + D-Glyceraldehyde 3-phosphate <=> D-Erythrose 4-phosphate + D-Xylulose 5-phosphate (R01067, EC 2.2.1.1). Catalysed by transketolase: M666_02125, M666_02130, M666_17560.
9. D-Fructose 6-phosphate <=> alpha-D-Glucose 6-phosphate. alpha-D-Glucose 6-phosphate <=> D-Fructose 6-phosphate (R13199, EC 5.3.1.9). Catalysed by glucose-6-phosphate isomerase: pgi (M666_03705).
10. alpha-D-Glucose 6-phosphate <=> beta-D-Glucose 6-phosphate (R02739, EC 5.3.1.9). Catalysed by glucose-6-phosphate isomerase: pgi.

[Glycolysis (Embden-Meyerhof pathway), glucose => pyruvate (module M00001, complete in this genome)]
1. alpha-D-Glucose => alpha-D-Glucose 6-phosphate. Polyphosphate + alpha-D-Glucose <=> Polyphosphate + alpha-D-Glucose 6-phosphate (R02189, EC 2.7.1.63). Catalysed by polyphosphate glucokinase: M666_00510.
2. alpha-D-Glucose 6-phosphate <=> D-Fructose 6-phosphate. Reaction R13199 (pgi), as in step 9 of module M00004.
3. D-Fructose 6-phosphate => D-Fructose 1,6-bisphosphate. ATP + D-Fructose 6-phosphate <=> ADP + D-Fructose 1,6-bisphosphate (R00756, EC 2.7.1.11). Catalysed by 6-phosphofructokinase 1: M666_12135; 6-phosphofructokinase 2: M666_11830; ATP-dependent phosphofructokinase / diphosphate-dependent phosphofructokinase: M666_17400.
4. D-Fructose 1,6-bisphosphate <=> Glycerone phosphate + D-Glyceraldehyde 3-phosphate (R01068, EC 4.1.2.13). Catalysed by fructose-bisphosphate aldolase, class II: M666_08565.
5. Glycerone phosphate <=> D-Glyceraldehyde 3-phosphate. D-Glyceraldehyde 3-phosphate <=> Glycerone phosphate (R01015, EC 5.3.1.1). Catalysed by triosephosphate isomerase (TIM): M666_00265.
6. D-Glyceraldehyde 3-phosphate <=> 3-Phospho-D-glyceroyl phosphate. D-Glyceraldehyde 3-phosphate + Orthophosphate + NAD+ <=> 3-Phospho-D-glyceroyl phosphate + NADH + H+ (R01061, EC 1.2.1.12). Catalysed by glyceraldehyde 3-phosphate dehydrogenase (phosphorylating): M666_08845, M666_12140, M666_17815.
7. 3-Phospho-D-glyceroyl phosphate <=> 3-Phospho-D-glycerate. ATP + 3-Phospho-D-glycerate <=> ADP + 3-Phospho-D-glyceroyl phosphate (R01512, EC 2.7.2.3). Catalysed by phosphoglycerate kinase: pgk (M666_05215).
8. 3-Phospho-D-glycerate <=> 2-Phospho-D-glycerate. 2-Phospho-D-glycerate <=> 3-Phospho-D-glycerate (R01518, EC 5.4.2.12). Catalysed by 2,3-bisphosphoglycerate-independent phosphoglycerate mutase: M666_08685.
9. 2-Phospho-D-glycerate <=> Phosphoenolpyruvate. 2-Phospho-D-glycerate <=> Phosphoenolpyruvate + H2O (R00658, EC 4.2.1.11). Catalysed by enolase 1/2/3: eno (M666_00875).
10. Phosphoenolpyruvate => Pyruvate. ATP + Pyruvate <=> ADP + Phosphoenolpyruvate (R00200, EC 2.7.1.40). Catalysed by pyruvate kinase: M666_04070.

[Citrate cycle (TCA cycle, Krebs cycle) (module M00009, complete in this genome)]
1. Acetyl-CoA + Oxaloacetate <=> Citrate. Citrate + CoA <=> Acetyl-CoA + H2O + Oxaloacetate (R00351, EC 2.3.3.1). Catalysed by citrate synthase: gltA (M666_00865).
2. Citrate => Isocitrate. Citrate <=> cis-Aconitate + H2O (R01325, EC 4.2.1.3). Catalysed by aconitate hydratase: M666_09490; aconitate hydratase 2 / 2-methylisocitrate dehydratase: M666_09485. Then: Isocitrate <=> cis-Aconitate + H2O (R01900, EC 4.2.1.3). Catalysed by aconitate hydratase: M666_09490; aconitate hydratase 2 / 2-methylisocitrate dehydratase: M666_09485. Alternatively: Citrate <=> Isocitrate (R01324, EC 4.2.1.3). Catalysed by aconitate hydratase: M666_09490; aconitate hydratase 2 / 2-methylisocitrate dehydratase: M666_09485.
3. Isocitrate => 2-Oxoglutarate. Isocitrate + NADP+ <=> Oxalosuccinate + NADPH + H+ (R01899, EC 1.1.1.42). Catalysed by isocitrate dehydrogenase: M666_17835. Then: Oxalosuccinate <=> 2-Oxoglutarate + CO2 (R00268, EC 1.1.1.42). Catalysed by isocitrate dehydrogenase: M666_17835. Alternatively: Isocitrate + NADP+ <=> 2-Oxoglutarate + CO2 + NADPH + H+ (R00267, EC 1.1.1.42). Catalysed by isocitrate dehydrogenase: M666_17835.
4. 2-Oxoglutarate + Enzyme N6-(lipoyl)lysine => [Dihydrolipoyllysine-residue succinyltransferase] S-succinyldihydrolipoyllysine. 2-Oxoglutarate + Thiamin diphosphate <=> 3-Carboxy-1-hydroxypropyl-ThPP + CO2 (R00621, EC 1.2.4.2). Catalysed by 2-oxoglutarate dehydrogenase E1 component: M666_07440. Then: 3-Carboxy-1-hydroxypropyl-ThPP + Enzyme N6-(lipoyl)lysine <=> [Dihydrolipoyllysine-residue succinyltransferase] S-succinyldihydrolipoyllysine + Thiamin diphosphate (R03316, EC 1.2.4.2). Catalysed by 2-oxoglutarate dehydrogenase E1 component: M666_07440. Alternatively: 2-Oxoglutarate + Enzyme N6-(lipoyl)lysine <=> [Dihydrolipoyllysine-residue succinyltransferase] S-succinyldihydrolipoyllysine + CO2 (R01700, EC 1.2.4.2). Catalysed by 2-oxoglutarate dehydrogenase E1 component: M666_07440.
5. [Dihydrolipoyllysine-residue succinyltransferase] S-succinyldihydrolipoyllysine => Succinyl-CoA + Enzyme N6-(dihydrolipoyl)lysine. Succinyl-CoA + Enzyme N6-(dihydrolipoyl)lysine <=> CoA + [Dihydrolipoyllysine-residue succinyltransferase] S-succinyldihydrolipoyllysine (R02570, EC 2.3.1.61). Catalysed by 2-oxoglutarate dehydrogenase E2 component (dihydrolipoamide succinyltransferase): M666_07445, M666_09390.
6. Enzyme N6-(dihydrolipoyl)lysine => Enzyme N6-(lipoyl)lysine. Enzyme N6-(dihydrolipoyl)lysine + NAD+ <=> Enzyme N6-(lipoyl)lysine + NADH + H+ (R07618, EC 1.8.1.4). Catalysed by dihydrolipoyl dehydrogenase: M666_11345, M666_14790.
7. Succinyl-CoA <=> Succinate. ATP + Succinate + CoA <=> ADP + Orthophosphate + Succinyl-CoA (R00405, EC 6.2.1.5). Catalysed by succinyl-CoA synthetase alpha subunit: M666_17185; succinyl-CoA synthetase beta subunit: sucC (M666_19035).
8. Succinate <=> Fumarate. Quinone + Succinate <=> Hydroquinone + Fumarate (R02164, EC 1.3.5.1). Catalysed by succinate dehydrogenase flavoprotein subunit: sdhA (M666_05625); succinate dehydrogenase iron-sulfur subunit: M666_05620; succinate dehydrogenase cytochrome b subunit: M666_05630.
9. Fumarate <=> (S)-Malate. (S)-Malate <=> Fumarate + H2O (R01082, EC 4.2.1.2). Catalysed by fumarate hydratase, class II: fumC (M666_13795).
10. (S)-Malate => Oxaloacetate. (S)-Malate + NAD+ <=> Oxaloacetate + NADH + H+ (R00342, EC 1.1.1.37). Catalysed by malate dehydrogenase: M666_00410. Alternatively: (S)-Malate + Quinone <=> Oxaloacetate + Hydroquinone (R00361, EC 1.1.5.4). Catalysed by malate dehydrogenase (quinone): M666_00460.

[Formaldehyde assimilation, ribulose monophosphate pathway (module M00345, complete in this genome)]
1. D-Ribulose 5-phosphate + Formaldehyde <=> D-arabino-Hex-3-ulose 6-phosphate (R05338, EC 4.1.2.43). Catalysed by 3-hexulose-6-phosphate synthase: M666_16170.
2. D-arabino-Hex-3-ulose 6-phosphate <=> D-Fructose 6-phosphate (R05339, EC 5.3.1.27). Catalysed by 6-phospho-3-hexuloisomerase: M666_16175.
3. D-Fructose 6-phosphate => D-Fructose 1,6-bisphosphate. Reaction R00756 (M666_12135, M666_11830, M666_17400), as in step 3 of module M00001.
4. D-Fructose 1,6-bisphosphate <=> D-Glyceraldehyde 3-phosphate. Reaction R01068 (M666_08565), as in step 4 of module M00001.

[Glycine cleavage system (module M00621, complete in this genome)]
1. Glycine + Lipoylprotein <=> [Protein]-S8-aminomethyldihydrolipoyllysine + CO2 (R03425, EC 1.4.4.2). Catalysed by glycine cleavage system P protein (glycine dehydrogenase): M666_01560.
2. [Protein]-S8-aminomethyldihydrolipoyllysine + Tetrahydrofolate <=> Dihydrolipoylprotein + 5,10-Methylenetetrahydrofolate + Ammonia (R04125, EC 2.1.2.10). Catalysed by glycine cleavage system T protein (aminomethyltransferase): M666_11590.
3. Dihydrolipoylprotein => Lipoylprotein. Dihydrolipoylprotein + NAD+ <=> Lipoylprotein + NADH + H+ (R03815, EC 1.8.1.4). Catalysed by dihydrolipoyl dehydrogenase: M666_11345, M666_14790.
4. From the substrate of step 2: Glycine + Tetrahydrofolate => Ammonia + 5,10-Methylenetetrahydrofolate. Glycine + Tetrahydrofolate + NAD+ <=> 5,10-Methylenetetrahydrofolate + Ammonia + CO2 + NADH + H+ (R01221, EC 1.4.1.27). Catalysed by glycine cleavage system P protein (glycine dehydrogenase): M666_01560; dihydrolipoyl dehydrogenase: M666_11345, M666_14790; glycine cleavage system T protein (aminomethyltransferase): M666_11590; glycine cleavage system H protein: M666_07705.

[Phosphate acetyltransferase-acetate kinase pathway, acetyl-CoA => acetate (module M00579, complete in this genome)]
1. Acetyl-CoA <=> Acetyl phosphate. Acetyl-CoA + Orthophosphate <=> CoA + Acetyl phosphate (R00230, EC 2.3.1.8). Catalysed by phosphate acetyltransferase: M666_11875.
2. Acetyl phosphate <=> Acetate. ATP + Acetate <=> ADP + Acetyl phosphate (R00315, EC 2.7.2.1). Catalysed by acetate kinase: M666_11870.

[Reductive pentose phosphate cycle (Calvin cycle) (module M00165, partly present)]
1. CO2 + D-Ribulose 1,5-bisphosphate => 3-Phospho-D-glycerate. Reaction R00024. No gene is listed for this step.
2. 3-Phospho-D-glycerate <=> 3-Phospho-D-glyceroyl phosphate. Reaction R01512 (pgk), as in step 7 of module M00001.
3. 3-Phospho-D-glyceroyl phosphate <=> D-Glyceraldehyde 3-phosphate. Reaction R01061 (M666_08845, M666_12140, M666_17815), as in step 6 of module M00001.
4. D-Glyceraldehyde 3-phosphate <=> Glycerone phosphate. Reaction R01015 (M666_00265), as in step 5 of module M00001.
5. D-Glyceraldehyde 3-phosphate + Glycerone phosphate <=> D-Fructose 1,6-bisphosphate. Reaction R01068 (M666_08565), as in step 4 of module M00001.
6. D-Fructose 1,6-bisphosphate => D-Fructose 6-phosphate. D-Fructose 1,6-bisphosphate + H2O <=> D-Fructose 6-phosphate + Orthophosphate (R00762, EC 3.1.3.11). Catalysed by fructose-1,6-bisphosphatase I: M666_06780.
7. D-Fructose 6-phosphate + D-Glyceraldehyde 3-phosphate <=> D-Erythrose 4-phosphate + D-Xylulose 5-phosphate. Reaction R01067 (M666_02125, M666_02130, M666_17560), as in step 8 of module M00004.
8. D-Erythrose 4-phosphate + Glycerone phosphate => Sedoheptulose 1,7-bisphosphate. Sedoheptulose 1,7-bisphosphate <=> Glycerone phosphate + D-Erythrose 4-phosphate (R01829, EC 4.1.2.13). Catalysed by fructose-bisphosphate aldolase, class II: M666_08565.
9. From the product of step 7: D-Erythrose 4-phosphate + D-Fructose 6-phosphate <=> Sedoheptulose 7-phosphate + D-Glyceraldehyde 3-phosphate. Reaction R08575 (M666_02135, M666_15030), as in step 7 of module M00004.
10. From the product of step 8: Sedoheptulose 1,7-bisphosphate => Sedoheptulose 7-phosphate. Reaction R01845. No gene is listed for this step.
11. Sedoheptulose 7-phosphate + D-Glyceraldehyde 3-phosphate <=> D-Ribose 5-phosphate + D-Xylulose 5-phosphate. Reaction R01641 (M666_02125, M666_02130, M666_17560), as in step 6 of module M00004.
12. D-Ribose 5-phosphate <=> D-Ribulose 5-phosphate. Reaction R01056 (M666_14190, M666_05080), as in step 5 of module M00004.
13. From the product of step 11: D-Xylulose 5-phosphate <=> D-Ribulose 5-phosphate. Reaction R01529 (M666_08505), as in step 4 of module M00004.
14. D-Ribulose 5-phosphate => D-Ribulose 1,5-bisphosphate. Reaction R01523. No gene is listed for this step.

[Semi-phosphorylative Entner-Doudoroff pathway, gluconate => glycerate-3P (module M00308, partly present)]
1. D-Gluconic acid => 2-Dehydro-3-deoxy-D-gluconate. Reaction R01538. No gene is listed for this step.
2. 2-Dehydro-3-deoxy-D-gluconate => 2-Dehydro-3-deoxy-6-phospho-D-gluconate. ATP + 2-Dehydro-3-deoxy-D-gluconate <=> ADP + 2-Dehydro-3-deoxy-6-phospho-D-gluconate (R01541, EC 2.7.1.45). Catalysed by 2-dehydro-3-deoxygluconokinase: M666_17405, M666_17725.
3. 2-Dehydro-3-deoxy-6-phospho-D-gluconate <=> D-Glyceraldehyde 3-phosphate + Pyruvate (R05605, EC 4.1.2.14). Catalysed by 2-dehydro-3-deoxyphosphogluconate aldolase / (4S)-4-hydroxy-2-oxoglutarate aldolase: M666_12065, M666_19490.
4. D-Glyceraldehyde 3-phosphate <=> 3-Phospho-D-glyceroyl phosphate. Reaction R01061 (M666_08845, M666_12140, M666_17815), as in step 6 of module M00001.
5. 3-Phospho-D-glyceroyl phosphate <=> 3-Phospho-D-glycerate. Reaction R01512 (pgk), as in step 7 of module M00001.

[Serine biosynthesis, glycerate-3P => serine (module M00020, partly present)]
1. 3-Phospho-D-glycerate => 3-Phosphonooxypyruvate. 3-Phospho-D-glycerate + NAD+ <=> 3-Phosphonooxypyruvate + NADH + H+ (R01513, EC 1.1.1.95). Catalysed by D-3-phosphoglycerate dehydrogenase / 2-oxoglutarate reductase: M666_06810, M666_17370, M666_17960.
2. 3-Phosphonooxypyruvate => O-Phospho-L-serine. O-Phospho-L-serine + 2-Oxoglutarate <=> 3-Phosphonooxypyruvate + L-Glutamate (R04173, EC 2.6.1.52). Catalysed by phosphoserine aminotransferase: M666_17365.
3. O-Phospho-L-serine => L-Serine. Reaction R00582. No gene is listed for this step.

[C4-dicarboxylic acid cycle, phosphoenolpyruvate carboxykinase type (module M00170, partly present)]
1. Phosphoenolpyruvate => Oxaloacetate. Orthophosphate + Oxaloacetate <=> H2O + Phosphoenolpyruvate + CO2 (R00345, EC 4.1.1.31). Catalysed by phosphoenolpyruvate carboxylase: M666_09030.
2. Oxaloacetate <=> L-Aspartate. Reaction R00355. No gene is listed for this step.
3. L-Aspartate <=> Oxaloacetate. Reaction R00355. No gene is listed for this step.
4. Oxaloacetate => Phosphoenolpyruvate. ATP + Oxaloacetate <=> ADP + Phosphoenolpyruvate + CO2 (R00341, EC 4.1.1.49). Catalysed by phosphoenolpyruvate carboxykinase (ATP): M666_03005.

[Propanoyl-CoA metabolism, propanoyl-CoA => succinyl-CoA (module M00741, partly present)]
1. Propanoyl-CoA => (S)-Methylmalonyl-CoA. Reaction R01859. No gene is listed for this step.
2. (S)-Methylmalonyl-CoA => (R)-Methylmalonyl-CoA. (R)-Methylmalonyl-CoA <=> (S)-Methylmalonyl-CoA (R02765, EC 5.1.99.1). Catalysed by methylmalonyl-CoA/ethylmalonyl-CoA epimerase: M666_04740.
3. (R)-Methylmalonyl-CoA <=> Succinyl-CoA (R00833, EC 5.4.99.2). Catalysed by methylmalonyl-CoA mutase: M666_11130, M666_11135.

[Further reactions]
* Acetyl-CoA => Malonyl-CoA. ATP + Acetyl-CoA + HCO3- <=> ADP + Orthophosphate + Malonyl-CoA (R00742, EC 6.4.1.2). Catalysed by acetyl-CoA carboxylase, biotin carboxylase subunit: M666_04440; acetyl-CoA carboxylase carboxyl transferase subunit alpha: M666_10035; acetyl-CoA carboxylase carboxyl transferase subunit beta: M666_08560; acetyl-CoA carboxylase biotin carboxyl carrier protein: M666_04445.
* Crotonoyl-CoA <=> (S)-3-Hydroxybutanoyl-CoA. (S)-3-Hydroxybutanoyl-CoA <=> Crotonoyl-CoA + H2O (R03026, EC 4.2.1.150). Catalysed by short-chain-enoyl-CoA hydratase: M666_05980.
* (S)-3-Hydroxybutanoyl-CoA <=> Acetoacetyl-CoA. (S)-3-Hydroxybutanoyl-CoA + NAD+ <=> Acetoacetyl-CoA + NADH + H+ (R01975, EC 1.1.1.35). Catalysed by 3-hydroxyacyl-CoA dehydrogenase: M666_18275.
* Acetoacetyl-CoA <=> Acetyl-CoA. 2 Acetyl-CoA <=> CoA + Acetoacetyl-CoA (R00238, EC 2.3.1.9). Catalysed by acetyl-CoA C-acetyltransferase: M666_11665.
* (2S)-Ethylmalonyl-CoA <=> (2R)-Ethylmalonyl-CoA (R09979, EC 5.1.99.1). Catalysed by methylmalonyl-CoA/ethylmalonyl-CoA epimerase: M666_04740.
* Pyruvate => Oxaloacetate. ATP + Pyruvate + HCO3- <=> ADP + Orthophosphate + Oxaloacetate (R00344, EC 6.4.1.1). Catalysed by pyruvate carboxylase: M666_09025.
* Hydrogen peroxide => Oxygen. 2 Hydrogen peroxide <=> Oxygen + 2 H2O (R00009, EC 1.11.1.6). Catalysed by catalase: M666_11700, katE (M666_14460).
* Glycine => L-Serine. 5,10-Methylenetetrahydrofolate + Glycine + H2O <=> Tetrahydrofolate + L-Serine (R00945, EC 2.1.2.1). Catalysed by glycine hydroxymethyltransferase: glyA (M666_14985).
* Coenzyme M 7-mercaptoheptanoylthreonine-phosphate heterodisulfide => Coenzyme B + Coenzyme M. Coenzyme M 7-mercaptoheptanoylthreonine-phosphate heterodisulfide + Dihydromethanophenazine <=> Coenzyme B + Coenzyme M + Methanophenazine (R04540, EC 1.8.98.1). Catalysed by heterodisulfide reductase subunit D: M666_12175.
* Acetate => Acetyl-CoA. ATP + Acetate + CoA <=> AMP + Diphosphate + Acetyl-CoA (R00235, EC 6.2.1.1). Catalysed by acetyl-CoA synthetase: M666_00590, M666_12955.
* 10-Formyltetrahydrofolate => 5,10-Methenyltetrahydrofolate. 5,10-Methenyltetrahydrofolate + H2O <=> 10-Formyltetrahydrofolate + H+ (R01655, EC 3.5.4.9). Catalysed by methylenetetrahydrofolate dehydrogenase (NADP+) / methenyltetrahydrofolate cyclohydrolase: M666_00795.
* 5,10-Methenyltetrahydrofolate => 5,10-Methylenetetrahydrofolate. 5,10-Methylenetetrahydrofolate + NADP+ <=> 5,10-Methenyltetrahydrofolate + NADPH (R01220, EC 1.5.1.5). Catalysed by methylenetetrahydrofolate dehydrogenase (NADP+) / methenyltetrahydrofolate cyclohydrolase: M666_00795.
* 5,10-Methylenetetrahydrofolate => 5-Methyltetrahydrofolate. 5-Methyltetrahydrofolate + NAD+ <=> 5,10-Methylenetetrahydrofolate + NADH + H+ (R07168, EC 1.5.1.54). Catalysed by methylenetetrahydrofolate reductase (NADH): M666_08215.
* Propanoyl-CoA => Propenoyl-CoA. Propanoyl-CoA + Oxygen <=> Propenoyl-CoA + Hydrogen peroxide (R12356, EC 1.3.3.6). Catalysed by acyl-CoA oxidase: M666_07655.
* (S)-Malate <=> Pyruvate + CO2. (S)-Malate + NADP+ <=> Pyruvate + CO2 + NADPH + H+ (R00216, EC 1.1.1.40). Catalysed by malate dehydrogenase (oxaloacetate-decarboxylating)(NADP+): M666_07690.
* L-Serine => O-Acetyl-L-serine. L-Serine + Acetyl-CoA <=> O-Acetyl-L-serine + CoA (R00586, EC 2.3.1.30). Catalysed by serine O-acetyltransferase: M666_17045.
* D-Ribose 5-phosphate <=> 5-Phospho-alpha-D-ribose 1-diphosphate. ATP + D-Ribose 5-phosphate <=> AMP + 5-Phospho-alpha-D-ribose 1-diphosphate (R01049, EC 2.7.6.1). Catalysed by ribose-phosphate pyrophosphokinase: M666_06895, M666_16000.
* 2-Oxoglutarate <=> L-Glutamate. L-Glutamate + NADP+ + H2O <=> 2-Oxoglutarate + Ammonia + NADPH + H+ (R00248, EC 1.4.1.3). Catalysed by glutamate dehydrogenase (NAD(P)+): M666_02830.
* (Z)-But-2-ene-1,2,3-tricarboxylate <=> (2S,3R)-3-Hydroxybutane-1,2,3-tricarboxylate. (2S,3R)-3-Hydroxybutane-1,2,3-tricarboxylate <=> (Z)-But-2-ene-1,2,3-tricarboxylate + H2O (R04425, EC 4.2.1.99). Catalysed by aconitate hydratase 2 / 2-methylisocitrate dehydratase: M666_09485; aconitate hydratase A / 2-methylisocitrate dehydratase: M666_09490.
* Pyruvate => Acetyl-CoA. Pyruvate + CoA + NAD+ <=> Acetyl-CoA + CO2 + NADH + H+ (R00209, EC 1.2.1.104). Catalysed by pyruvate dehydrogenase E1 component subunit alpha: M666_01670; pyruvate dehydrogenase E1 component subunit beta: M666_08090; dihydrolipoyl dehydrogenase: M666_11345, M666_14790; pyruvate dehydrogenase E2 component (dihydrolipoyllysine-residue acetyltransferase): M666_01665.
* Butanoyl-CoA => Crotonoyl-CoA. Butanoyl-CoA + FAD <=> FADH2 + Crotonoyl-CoA (R01175, EC 1.3.3.6). Catalysed by acyl-CoA oxidase: M666_07655.
* (S)-3-Hydroxybutanoyl-CoA <=> Acetoacetyl-CoA. (S)-3-Hydroxybutanoyl-CoA + NADP+ <=> Acetoacetyl-CoA + NADPH + H+ (R01976, EC 1.1.1.157). Catalysed by 3-hydroxybutyryl-CoA dehydrogenase: M666_17590.
* D-Glyceraldehyde 3-phosphate => 3-Phospho-D-glycerate. D-Glyceraldehyde 3-phosphate + NADP+ + H2O <=> 3-Phospho-D-glycerate + NADPH + H+ (R01058, EC 1.2.1.9). Catalysed by glyceraldehyde-3-phosphate dehydrogenase (NADP+): M666_14940.
* 2-Oxoglutarate => Succinyl-CoA. 2-Oxoglutarate + CoA + NAD+ <=> Succinyl-CoA + CO2 + NADH + H+ (R08549, EC 1.2.1.105). Catalysed by 2-oxoglutarate dehydrogenase E1 component: M666_07440; dihydrolipoyl dehydrogenase: M666_11345, M666_14790; 2-oxoglutarate dehydrogenase E2 component (dihydrolipoamide succinyltransferase): M666_07445, M666_09390.
* alpha-D-Glucose 6-phosphate <=> beta-D-Fructose 6-phosphate (R02740, EC 5.3.1.9). Catalysed by glucose-6-phosphate isomerase: pgi.
* L-Serine => Ammonia + Pyruvate. L-Serine <=> Pyruvate + Ammonia (R00220, EC 4.3.1.17, 4.3.1.19). Catalysed by L-serine dehydratase: M666_13630; threonine dehydratase: M666_14935.
* D-Gluconic acid => 6-Phospho-D-gluconate. ATP + D-Gluconic acid <=> ADP + 6-Phospho-D-gluconate (R01737, EC 2.7.1.12). Catalysed by gluconokinase: M666_17615.
* Links beta-D-Glucose and D-Glucono-1,5-lactone. beta-D-Glucose + NAD+ <=> D-Glucono-1,5-lactone + NADH + H+ (R01520, EC 1.1.1.47). Catalysed by glucose 1-dehydrogenase: M666_06465.
* D-Glucono-1,5-lactone => D-Gluconic acid. D-Glucono-1,5-lactone + H2O <=> D-Gluconic acid (R01519, EC 3.1.1.17). Catalysed by gluconolactonase: M666_09810.
* Links beta-D-Glucose and D-Glucono-1,5-lactone. beta-D-Glucose + NADP+ <=> D-Glucono-1,5-lactone + NADPH + H+ (R01521, EC 1.1.1.47). Catalysed by glucose 1-dehydrogenase: M666_06465.

[Modules complete in this genome]
* Formaldehyde assimilation, ribulose monophosphate pathway (M00345)
* Citrate cycle, first carbon oxidation, oxaloacetate => 2-oxoglutarate (M00010)
* Citrate cycle, second carbon oxidation, 2-oxoglutarate => oxaloacetate (M00011)
* Glycolysis, core module involving three-carbon compounds (M00002)
* Pentose phosphate pathway (Pentose phosphate cycle) (M00004)
* PRPP biosynthesis, ribose-5P => PRPP (M00005)
* Pentose phosphate pathway, oxidative phase, glucose-6P => ribulose-5P (M00006)
* Glycolysis (Embden-Meyerhof pathway), glucose => pyruvate (M00001)
* Pentose phosphate pathway, non-oxidative phase, fructose-6P => ribose-5P (M00007)
* Citrate cycle (TCA cycle, Krebs cycle) (M00009)
* Glycine cleavage system (M00621)
* Phosphate acetyltransferase-acetate kinase pathway, acetyl-CoA => acetate (M00579)
* Pentose phosphate pathway, archaea, fructose-6P => ribose-5P (M00580)
* CAM (Crassulacean acid metabolism), dark (M00168)
* Pyruvate oxidation, pyruvate => acetyl-CoA (M00307)
